AGORA2 Cutibacterium acnes HL063PA2: Pentose phosphate pathway
Organism: Cutibacterium acnes HL063PA2
22 reactions and 29 genes.

1. arabinose isomerase (ARABI), EC 5.3.1.3
   D-Arabinose ⇌ D-ribulose  (cytosol)

2. D-Ribulokinase (RBK_D), EC 2.7.1.47
   ATP + D-ribulose → ADP + H+ + D-ribulose 5-phosphate(2-)  (cytosol)

3. Ribulose 5-Phosphate 3-Epimerase (RPE), EC 5.1.3.1
   D-ribulose 5-phosphate(2-) ⇌ D-xylulose 5-phosphate(2-)  (cytosol)
   Genes: HMPREF9612_RS00975 or WP_002516775.1

4. D-xylulose-5-phosphate:thiamin diphosphate glycolaldehydetransferase (TDPGAT)
   H+ + Thiamine diphosphate + D-xylulose 5-phosphate(2-) ⇌ alpha,beta-Dihydroxyethyl-ThDP + Glyceraldehyde 3-phosphate  (cytosol)
   Genes: WP_002518991.1

5. 2-Deoxy-D-ribose-5-phosphate acetaldehyde-lyase (DRPAr), EC 4.1.2.4
   2-deoxy-D-ribose 5-phosphate(2-) ⇌ Acetaldehyde + Glyceraldehyde 3-phosphate  (cytosol)
   Genes: HMPREF9612_RS10715 or HMPREF9612_RS00895

6. 2-dehydro-3-deoxy-D-gluconate-6-phosphate (EDA_R), EC 4.1.2.14
   2-Dehydro-3-deoxy-D-gluconate 6-phosphate ⇌ Glyceraldehyde 3-phosphate + Pyruvate  (cytosol)
   Genes: 765114.3.1117_1.peg or 765114.3.8_1.peg

7. Transaldolase (TALA), EC 2.2.1.2
   Glyceraldehyde 3-phosphate + Sedoheptulose 7-phosphate ⇌ D-Erythrose 4-phosphate + D-Fructose 6-phosphate  (cytosol)
   Genes: 765114.3.1200_41.peg

8. Sedoheptulose 1,7-bisphosphate D-glyceraldehyde-3-phosphate-lyase (FBA3), EC 4.1.2.13
   Sedoheptulose 1,7-bisphosphate ⇌ Dihydroxyacetone phosphate + D-Erythrose 4-phosphate  (cytosol)
   Genes: HMPREF9612_RS10560 or HMPREF9612_RS10620

9. Transketolase (TKT2), EC 2.2.1.1
   D-Erythrose 4-phosphate + D-xylulose 5-phosphate(2-) ⇌ D-Fructose 6-phosphate + Glyceraldehyde 3-phosphate  (cytosol)
   Genes: 765114.3.697_42.peg

10. Transketolase (TKT1), EC 2.2.1.1
   alpha-D-Ribose 5-phosphate + D-xylulose 5-phosphate(2-) ⇌ Glyceraldehyde 3-phosphate + Sedoheptulose 7-phosphate  (cytosol)
   Genes: 765114.3.697_42.peg

11. ATPSedoheptulose 7-phosphate 1-phosphotransferase (PFK_3), EC 2.7.1.11
   ATP + Sedoheptulose 7-phosphate → ADP + H+ + Sedoheptulose 1,7-bisphosphate  (cytosol)
   Genes: HMPREF9612_RS07310 or WP_032500014.1 or WP_002530061.1

12. Ribose-5-Phosphate Isomerase (RPI), EC 5.3.1.6
   alpha-D-Ribose 5-phosphate ⇌ D-ribulose 5-phosphate(2-)  (cytosol)
   Genes: 765114.3.392_40.peg

13. Deoxyribokinase (DRBK), EC 2.7.1.15
   ATP + 2-deoxy-D-ribose → 2-deoxy-D-ribose 5-phosphate(2-) + ADP + H+  (cytosol)
   Genes: WP_002516803.1 or HMPREF9612_RS07665 or WP_002515739.1 or HMPREF9612_RS00910

14. beta-D-Glucose-6-phosphateNADP+ 1-oxoreductase (G6PBDH), EC 1.1.1.49
   beta-D-glucose 6-phosphate + NADP+ ⇌ 6-phospho-D-glucono-1,5-lactone + H+ + NADPH  (cytosol)
   Genes: 765114.3.364_46.peg

15. 6-Phosphogluconolactonase (PGL), EC 3.1.1.31
   6-phospho-D-glucono-1,5-lactone + H2O → 6-Phospho-D-gluconate + H+  (cytosol)
   Genes: 765114.3.366_31.peg

16. Phosphogluconate Dehydrogenase (GND), EC 1.1.1.351, 1.1.1.44
   6-Phospho-D-gluconate + NADP+ → CO2 + NADPH + D-ribulose 5-phosphate(2-)  (cytosol)
   Genes: 765114.3.398_18.peg

17. glucose 6-phosphate dehydrogenase (G6PDH2)
   D-Glucose 6-phosphate + NADP+ → 6-phospho-D-glucono-1,5-lactone + H+ + NADPH  (cytosol)
   Genes: 765114.3.364_46.peg

18. ATP:Sedoheptulose 1-Phosphotransferase (HMR_9800), EC 2.7.1.3
   Sedoheptulose + ATP ⇌ Sedoheptulose 1-phosphate + ADP + H+  (cytosol)
   Genes: HMPREF9612_RS04625

19. Ribokinase (RBK), EC 2.7.1.15
   ATP + D-ribose → ADP + H+ + alpha-D-Ribose 5-phosphate  (cytosol)
   Genes: WP_002516803.1 or HMPREF9612_RS07665 or WP_002515739.1 or HMPREF9612_RS00910

20. Phosphoribosylpyrophosphate Synthetase (PRPPS), EC 2.7.6.1
   ATP + alpha-D-Ribose 5-phosphate ⇌ AMP + H+ + 5-Phospho-alpha-D-ribose 1-diphosphate  (cytosol)
   Genes: WP_002513271.1 or HMPREF9612_RS05230

21. L-ribulokinase (L-ribulose) (RBK_L1), EC 2.7.1.16
   ATP + L-Ribulose → ADP + H+ + L-Ribulose 5-phosphate  (cytosol)
   Genes: HMPREF9612_RS07910 or HMPREF9612_RS07900 or WP_002519768.1

22. Xylulokinase (XYLK), EC 2.7.1.17
   ATP + D-xylulose → ADP + H+ + D-xylulose 5-phosphate(2-)  (cytosol)
   Genes: WP_002524553.1

Genes: WP_002516803.1, HMPREF9612_RS07665, WP_002515739.1, HMPREF9612_RS00910, HMPREF9612_RS10715, HMPREF9612_RS00895, 765114.3.1117_1.peg, 765114.3.8_1.peg, HMPREF9612_RS10560, HMPREF9612_RS10620, 765114.3.364_46.peg, 765114.3.398_18.peg, HMPREF9612_RS04625, HMPREF9612_RS07310, WP_032500014.1, WP_002530061.1, 765114.3.366_31.peg, WP_002513271.1, HMPREF9612_RS05230, HMPREF9612_RS07910, HMPREF9612_RS07900, WP_002519768.1, HMPREF9612_RS00975, WP_002516775.1, 765114.3.392_40.peg, 765114.3.1200_41.peg, WP_002518991.1, 765114.3.697_42.peg, WP_002524553.1